AGORA2 Yersinia enterocolitica subsp palearctica YE P1: Pyruvate metabolism
Organism: Yersinia enterocolitica subsp palearctica YE P1
29 reactions and 50 genes.

reaction | equation | compartment | EC | gene rule | PMID
2HAGH: S-(2-Hydroxyacyl)glutathione hydrolase | H2O + S-(2-Hydroxyacyl)glutathione <-> 2-Hydroxy carboxylate + Reduced glutathione | cytosol | - | WP_016266276.1 | -
LGTHL: Lactoylglutathione Lyase | Reduced glutathione + methylglyoxal -> (R)-S-lactoylglutathionate(1-) | cytosol | 4.4.1.5 | WP_005165939.1 or YEP1_RS16640 | -
GLYOX: Hydroxyacylglutathione Hydrolase | H2O + (R)-S-lactoylglutathionate(1-) -> Reduced glutathione + H+ + D-lactate | cytosol | 3.1.2.6 | (YEP1_RS01375 or WP_005164359.1) or WP_016266276.1 | -
D_LACD: D-Lactate dehydrogenase irreversible | 2 Ferricytochrome c + D-lactate -> 2 Ferrocytochrome C + 2 H+ + Pyruvate | cytosol | 1.1.2.4, 1.1.2.5 | WP_005158896.1 or YEP1_RS12395 or YEP1_RS16380 | -
ACHBS: 2-aceto-2-hydroxybutanoate synthase | 2-Oxobutanoate + H+ + Pyruvate -> (S)-2-Aceto-2-hydroxybutanoate + CO2 | cytosol | 2.2.1.6 | WP_005157471.1 | -
ACTLDCCL: acetylenedicarboxylate carboxy-lyase (pyruvate-forming) | Acetylenedicarboxylate + H2O + H+ <-> CO2 + Pyruvate | cytosol | - | WP_005157727.1 | -
LDH_D: D-Lactate Dehydrogenase | D-lactate + NAD+ <-> H+ + NADH + Pyruvate | cytosol | 1.1.1.28 | (WP_005158896.1 or YEP1_RS12395 or YEP1_RS16380) or (YEP1_RS12395 or YEP1_RS16380 or WP_005158896.1) | -
PFL: pyruvate formate lyase | CoA + Pyruvate -> Acetyl-CoA + Formate | cytosol | 2.3.1.54 | (YEP1_RS18555 or YEP1_RS01030 or YEP1_RS02635 or YEP1_RS04075) or (YEP1_RS18560 or YEP1_RS02640) | -
ACALD: acetaldehyde dehydrogenase (acetylating) | Acetaldehyde + CoA + NAD+ <-> Acetyl-CoA + H+ + NADH | cytosol | 1.2.1.10 | YEP1_RS15440 | -
ACCOACL: Acetyl-CoA:carbon-dioxide ligase (ADP-forming) | Acetyl-CoA + Carboxybiotin-carboxyl-carrier protein -> Holocarboxylase (biotin covalent bound to Lys residue of apoC) + Malonyl-CoA | cytosol | 6.4.1.2 | YEP1_RS01530 and YEP1_RS19580 | -
POR4: Pyruvate-flavodoxin oxidoreductase (EC 1.2.7.-) | Acetyl-CoA + CO2 + Reduced ferredoxin <-> CoA + Oxidized ferredoxin + H+ + Pyruvate | cytosol | 1.2.7.1 | YEP1_RS16400 | -
POX: pyruvate oxidase | H2O + Pyruvate + Ubiquinone-8 -> Acetate + CO2 + Ubiquinol-8 | cytosol | 1.2.2.2 | YEP1_RS18680 | -
ACKr: acetate kinase | Acetate + ATP <-> Acetyl phosphate + ADP | cytosol | 2.7.2.1 | YEP1_RS04080 or WP_005159186.1 or YEP1_RS19475 or WP_005157722.1 | -
ACYP_2: acylphosphatase (2) | Acetyl phosphate + H2O -> Acetate + H+ + phosphate | cytosol | 3.6.1.7 | YEP1_RS18250 | -
PTAr: phosphotransacetylase | Acetyl-CoA + phosphate <-> Acetyl phosphate + CoA | cytosol | 2.3.1.8 | WP_005159185.1 or YEP1_RS19480 | -
PYRDC: pyruvate decarboxylase | H+ + Pyruvate -> Acetaldehyde + CO2 | cytosol | 4.1.1.1 | YEP1_RS20010 or YEP1_RS20010 | -
PYROX: pyruvate oxidase | H+ + O2 + phosphate + Pyruvate -> Acetyl phosphate + CO2 + Hydrogen peroxide | cytosol | 1.2.3.3 | WP_005162814.1 | -
LDH_D2: D-lactate dehydrogenase | D-lactate + Ubiquinone-8 -> Pyruvate + Ubiquinol-8 | cytosol | 1.1.2.4 | YEP1_RS16380 or YEP1_RS12395 or WP_005158896.1 | -
AACGLYDH: aldehyde dehydrogenase (aminoacetaldehyde, nad[c]) | Aminoacetaldehyde + H2O + NAD+ <-> Glycine + 2 H+ + NADH | cytosol | 1.2.1.3 | WP_005157703.1 or WP_005162909.1 | -
ACTNR: (R)-Acetoin racemase | (R)-Acetoin <-> (S)-Acetoin | cytosol | - | WP_005159708.1 or YEP1_RS05760 | -
AKGS: 2-Oxogluterate synthase | CO2 + NADH + Succinyl-CoA -> 2-Oxoglutarate + CoA + NAD+ | cytosol | 1.2.4.2, 1.8.1.4, 2.3.1.61 | YEP1_RS12080 or YEP1_RS12085 or WP_005158525.1 | -
ALCD19: alcohol dehydrogenase (glycerol) | D-Glyceraldehyde + H+ + NADH <-> Glycerol + NAD+ | cytosol | 1.1.1.1 | YEP1_RS15440 or WP_005159767.1 | -
HEDCHL: 2-Hydroxyethylenedicarboxylate hydro-lyase | enol-Oxaloacetate <-> Acetylenedicarboxylate + H2O | cytosol | - | WP_005157727.1 | -
LACL: S lactate acetaldehyde lyase formate forming | L-lactate -> Acetaldehyde + Formate | cytosol | - | YEP1_RS18795 or YEP1_RS02990 | -
ME2: Malic Enzyme (NADP) | L-malate + NADP+ -> CO2 + NADPH + Pyruvate | cytosol | 1.1.1.40 | YEP1_RS20240 | -
DHAPT: Dihydroxyacetone phosphotransferase | glycerone + Phosphoenolpyruvate -> Dihydroxyacetone phosphate + Pyruvate | cytosol | 2.7.1.121 | YEP1_RS03140 or YEP1_RS03140 or YEP1_RS03140 or YEP1_RS03145 or YEP1_RS03140 or YEP1_RS03150 | -
MGSA: Methylglyoxal Synthase | Dihydroxyacetone phosphate -> methylglyoxal + phosphate | cytosol | 4.2.3.3 | WP_005160079.1 or YEP1_RS18285 | -
PPC: phosphoenolpyruvate carboxylase | CO2 + H2O + Phosphoenolpyruvate -> H+ + Oxaloacetate + phosphate | cytosol | 4.1.1.31 | YEP1_RS07735 or WP_005163850.1 | -
PPIOAACL: Pyrophosphate:oxaloacetate carboxy-lyase (transphosphorylating) | Oxaloacetate + Diphosphate -> CO2 + Phosphoenolpyruvate + phosphate | cytosol | - | WP_005161631.1 or YEP1_RS16970 | -